Glyoxylate and dicarboxylate metabolism in Mannheimia haemolytica M42548
Subsystem of KBase model GCF_000376645.1, a genome-scale metabolic model of Mannheimia haemolytica M42548. It holds 9 reactions and 11 genes.
The model file names no subsystems; reactions are grouped by the subsystem or pathway that their identifiers have in BiGG, VMH, KEGG or MetaCyc, so a group may be only a fragment of its pathway.

1. hydroxypyruvate aldose-ketose-isomerase (rxn01015_c0), EC 5.3.1.22
   Hydroxypyruvate ⇌ Tartronate semialdehyde  (cytosol)
   Genes: MHH_RS17290
   KEGG R01394

2. hydrogen-peroxide:hydrogen-peroxide oxidoreductase (rxn00006_c0), EC 1.11.1.21, 1.11.1.6
   2 H2O2 → 2 H2O + O2  (cytosol)
   Genes: MHH_RS15080
   KEGG R00009

3. 4-hydroxy-2-oxoglutarate glyoxylate-lyase (pyruvate-forming) (rxn00328_c0), EC 4.1.3.16, 4.1.3.42
   4-Hydroxy-2-oxoglutarate ⇌ Pyruvate + Glyoxalate  (cytosol)
   Genes: MHH_RS16275
   KEGG R00470

4. Glycolate:NADP+ oxidoreductase (rxn00324_c0), EC 1.1.1.26, 1.1.1.79
   NADP + Glycolate ⇌ NADPH + Glyoxalate + H+  (cytosol)
   Genes: MHH_RS27580
   KEGG R00465

5. Glycolate:NAD+ oxidoreductase (rxn00512_c0), EC 1.1.1.26, 1.1.1.29, 1.1.99.14
   NAD + Glycolate ⇌ NADH + Glyoxalate + H+  (cytosol)
   Genes: MHH_RS27580
   KEGG R00717

6. 10-Formyltetrahydrofolate amidohydrolase (rxn00691_c0), EC 3.5.1.10
   H2O + 10-Formyltetrahydrofolate → Formate + H+ + Tetrahydrofolate  (cytosol)
   Genes: MHH_RS22160
   KEGG R00944

7. Formate:NAD+ oxidoreductase (rxn00371_c0), EC 1.17.1.9, 1.2.1.2
   NAD + Formate → NADH + CO2  (cytosol)
   Genes: (MHH_RS26855 and MHH_RS26860) or MHH_RS26865 or MHH_RS26850
   KEGG R00519

8. 2-Phosphoglycolate phosphohydrolase (rxn00980_c0), EC 3.1.3.18
   H2O + 2-Phosphoglycolate → Phosphate + Glycolate  (cytosol)
   Genes: MHH_RS23165 and MHH_RS15230
   KEGG R01334

9. glycolaldehyde:NAD+ oxidoreductase (rxn00979_c0), EC 1.2.1.21
   H2O + NAD + Glycolaldehyde → NADH + 2 H+ + Glycolate  (cytosol)
   KEGG R01333

Genes: MHH_RS27580, MHH_RS17290, MHH_RS15080, MHH_RS16275, MHH_RS22160, MHH_RS26855, MHH_RS26860, MHH_RS26865, MHH_RS26850, MHH_RS23165, MHH_RS15230